Cardiolipin Biosynthesis CL(16:1(9Z)/22:6(4Z,7Z,10Z,13Z,16Z,19Z)/14:0/16:1(9Z)) (SMP0289041)

Organism: Mus musculus
Category: Metabolite Pathway / Metabolic

Reactions among these elements:
1. Dihydroxyacetone phosphate + NADH => Glycerol 3-phosphate + NAD; catalysed by Glycerol-3-phosphate dehydrogenase [NAD(+)], cytoplasmic (Gpd1)
2. LysoPA(16:1(9Z)/0:0) + Docosahexaenoyl-CoA => PA(16:1(9Z)/22:6(4Z,7Z,10Z,13Z,16Z,19Z)) + Coenzyme A; catalysed by 1-Acyl-sn-glycerol-3-phosphate acyltransferase epsilon (Agpat5)
3. Cytidine triphosphate + PA(16:1(9Z)/22:6(4Z,7Z,10Z,13Z,16Z,19Z)) => Pyrophosphate + CDP-DG(16:1(9Z)/22:6(4Z,7Z,10Z,13Z,16Z,19Z)); catalysed by Phosphatidate cytidylyltransferase 2 (Cds2)
4. CDP-DG(16:1(9Z)/22:6(4Z,7Z,10Z,13Z,16Z,19Z)) + Glycerol 3-phosphate => PGP(16:1(9Z)/22:6(4Z,7Z,10Z,13Z,16Z,19Z)) + Cytidine monophosphate; catalysed by CDP-diacylglycerol--glycerol-3-phosphate 3-phosphatidyltransferase, mitochondrial (Pgs1)

Proteins:
Glycerol-3-phosphate dehydrogenase [NAD(+)], cytoplasmic (Gpd1, P13707); Glycerol-3-phosphate dehydrogenase [NAD(+)], cytoplasmic (Gpd1, Q5DTS5); 1-Acyl-sn-glycerol-3-phosphate acyltransferase epsilon (Agpat5, Q9D1E8); 1-acyl-sn-glycerol-3-phosphate acyltransferase epsilon (Agpat5, Q8CGN6); Phosphatidate cytidylyltransferase 2 (Cds2, Q99L43); Phosphatidate cytidylyltransferase 2 (Cds2, Q6NSU1); CDP-diacylglycerol--glycerol-3-phosphate 3-phosphatidyltransferase, mitochondrial (Pgs1, Q8BHF7); CDP-diacylglycerol--glycerol-3-phosphate 3-phosphatidyltransferase, mitochondrial (Pgs1, Q8R4R7); Phosphatidylglycerophosphatase and protein-tyrosine phosphatase 1 (Ptpmt1, Q66GT5); Phosphatidylglycerophosphatase and protein-tyrosine phosphatase 1 (Ptpmt1, Q9D622); Glycerol-3-phosphate acyltransferase; Cardiolipin synthase

Genes in the diagram:
Gpam, Crls1

Metabolites:
CDP-DG(14:0/16:1(9Z)); CDP-DG(16:1(9Z)/22:6(4Z,7Z,10Z,13Z,16Z,19Z)); Coenzyme A; Cytidine monophosphate; Cytidine triphosphate; Dihydroxyacetone phosphate; Docosahexaenoyl-CoA; Glycerol 3-phosphate; Hydrogen Ion; LysoPA(16:1(9Z)/0:0); NAD; NADH; PA(16:1(9Z)/22:6(4Z,7Z,10Z,13Z,16Z,19Z)); PG(16:0/16:0); PGP(16:1(9Z)/22:6(4Z,7Z,10Z,13Z,16Z,19Z)); Phosphate; Pyrophosphate; Water

Description:
Cardiolipin (CL) is an important component of the inner mitochondrial membrane where it constitutes about 20% of the total lipid composition. It is essential for the optimal function of numerous enzymes that are involved in mitochondrial energy metabolism (Wikipedia). Cardiolipin biosynthesis occurs mainly in the mitochondria, but there also exists an alternative synthesis route for CDP-diacylglycerol that takes place in the endoplasmic reticulum. This second route may supplement this pathway. All membrane-localized enzymes are coloured dark green in the image. First, dihydroxyacetone phosphate (or glycerone phosphate) from glycolysis is used by the cytosolic enzyme glycerol-3-phosphate dehydrogenase [NAD(+)] to synthesize sn-glycerol 3-phosphate. Second, the mitochondrial outer membrane enzyme glycerol-3-phosphate acyltransferase esterifies an acyl-group to the sn-1 position of sn-glycerol 3-phosphate to form 1-acyl-sn-glycerol 3-phosphate (lysophosphatidic acid or LPA). Third, the enzyme 1-acyl-sn-glycerol-3-phosphate acyltransferase converts LPA into phosphatidic acid (PA or 1,2-diacyl-sn-glycerol 3-phosphate) by esterifying an acyl-group to the sn-2 position of the glycerol backbone. PA is then transferred to the inner mitochondrial membrane to continue cardiolipin synthesis. Fourth, magnesium-dependent phosphatidate cytidylyltransferase catalyzes the conversion of PA into CDP-diacylglycerol. Fifth, CDP-diacylglycerol--glycerol-3-phosphate 3-phosphatidyltransferase synthesizes phosphatidylglycerophosphate (PGP). Sixth, phosphatidylglycerophosphatase and protein-tyrosine phosphatase dephosphorylates PGP to form phosphatidylglycerol (PG). Last, cardiolipin synthase catalyzes the synthesis of cardiolipin by transferring a phosphatidyl group from a second CDP-diacylglycerol to PG. It requires a divalent metal cation cofactor.

References:
PMID 3027100, PMID 3755721, PMID 3015943, PMID 1721057, PMID 16682971, PMID 16141072